One subsystem of 17428 (SBRG/Pseudomonas_putida_GEMs), a genome-scale metabolic model of an organism or community that the file does not name: 3 reactions and 3 genes.
The model file names no subsystems; reactions are grouped by the subsystem or pathway that their identifiers have in BiGG, VMH, KEGG or MetaCyc, so a group may be only a fragment of its pathway.

1. 4 hydroxyproline epimerase, EC 5.1.1.8
   Trans 4 Hydroxy L proline <-> Cis 4 Hydroxy D proline  (cytosol)
   Genes: PP_1258

2. cis 4 hydroxy D proline oxidase
   Cis 4 Hydroxy D proline + 2 Ferricytochrome c -> 1 pyrroline 4 hydroxy 2 carboxylate + 2 Ferrocytochrome c + H+  (cytosol)
   Genes: PP_1255

3. 1 Pyrroline 4 hydroxy 2 carboxylate aminohydrolase decyclizing, EC 3.5.4.22
   1 pyrroline 4 hydroxy 2 carboxylate + H2O + H+ -> 2 5 Dioxopentanoate + Ammonium  (cytosol)
   Genes: PP_1257

Genes: PP_1255, PP_1258, PP_1257

Subsystem: Alternate Carbon and Nitrogen source, Hydroxy proline metabolism